One subsystem of Alcanivorax-pacificus (paromita98/RECONSTRUCTION-OF-GENOME-SCALE-METABOLIC-MODEL), a genome-scale metabolic model of Isoalcanivorax pacificus: 8 reactions and 3 genes.

1. 4-Coumarate:CoA ligase (AMP-forming), EC 6.2.1.12
   ATP + CoA + 4-Coumarate -> PPi + H+ + AMP + 4-Coumaroyl-CoA  (cytosol)

2. Caffeate:CoA ligase (AMP-forming), EC 6.2.1.12
   ATP + CoA + Caffeate -> PPi + H+ + AMP + Caffeoyl-CoA  (cytosol)

3. Ferulate:CoA ligase (AMP-forming), EC 6.2.1.34
   ATP + CoA + Ferulate -> PPi + H+ + AMP + Feruloyl-CoA  (cytosol)
   Genes: NZ_CP004387_1_1498127_1499629 or NZ_CP004387_1_2578865_2577330

4. Sinapate:CoA ligase (AMP-forming), EC 6.2.1.12
   ATP + CoA + Sinapate -> PPi + H+ + AMP + Sinapoyl-CoA  (cytosol)

5. trans-Cinnamate:CoA ligase (AMP-forming), EC 6.2.1.12
   ATP + CoA + (E)-Cinnamate -> PPi + H+ + AMP + Cinnamoyl-CoA  (cytosol)

6. vanillin:NAD oxidoreductase, EC 1.2.1.67
   H2O + NAD + Vanillin -> 2 H+ + NADH + Vanillate  (cytosol)
   Genes: NZ_CP004387_1_773321_771864

7. 4-coumarate:CoA ligase (AMP-forming), EC 6.2.1.12
   ATP + CoA + 5-Hydroxyferulate -> PPi + AMP + 5-Hydroxyferuloyl-CoA  (cytosol)

8. Vanillin: NAD oxidoreductase (34dhbald), EC 1.2.1.67
   H2O + NAD + Protocatechualdehyde <-> H+ + NADH + Protocatechuate  (cytosol)
   Genes: NZ_CP004387_1_773321_771864

Genes: NZ_CP004387_1_1498127_1499629, NZ_CP004387_1_2578865_2577330, NZ_CP004387_1_773321_771864

Subsystem: trans-caffeate degradation (aerobic)